Transport, Outer Membrane in an organism or community that the file does not name
Subsystem of lane122s000520_bin.1.p (franciscozorrilla/soil_auxo), a genome-scale metabolic model of an organism or community that the file does not name. It holds 31 reactions and 7 genes.
The model file names no subsystems; reactions are grouped by the subsystem or pathway that their identifiers have in BiGG, VMH, KEGG or MetaCyc, so a group may be only a fragment of its pathway.

1. 2 5 diketo D gluconate transport via diffusion  extracellular to periplasm (25DKGLCNtex)
   2,5-diketo-D-gluconate [extracellular space] <=> 2,5-diketo-D-gluconate [periplasm]

2. Ketogluconate transport via diffusion  extracellular to periplasm (2DHGLCNtex)
   2-Dehydro-D-gluconate [extracellular space] <=> 2-Dehydro-D-gluconate [periplasm]

3. 3-methylbutanoic acid transport via diffusion (extracellular to periplasm) (3MBtex)
   3-Methylbutanoic acid [extracellular space] <=> 3-Methylbutanoic acid [periplasm]
   Genes: NODE_21_length_80936_cov_36_341100_21

4. 4-hydroxybenzaldehyde transport via diffusion (extracellular to periplasm) (4HBALDtex)
   4-Hydroxybenzaldehyde [extracellular space] <=> 4-Hydroxybenzaldehyde [periplasm]
   Genes: NODE_21_length_80936_cov_36_341100_21

5. 4-Hydroxybenzoate transport (extracellular) (4HBZtex)
   4-Hydroxybenzoate [extracellular space] <=> 4-Hydroxybenzoate [periplasm]
   Genes: NODE_21_length_80936_cov_36_341100_21

6. Arsenate transporter (extracellular to periplasm) (ASO4tex)
   Arsenate [extracellular space] <=> Arsenate [periplasm]
   Genes: NODE_21_length_80936_cov_36_341100_21

7. Benzoate transport via diffusion (extracellular to periplasm) (BZtex)
   Benzoate [extracellular space] <=> Benzoate [periplasm]
   Genes: NODE_21_length_80936_cov_36_341100_21

8. Chloramphenicol transport via TolC system (CMtpp)
   Chloramphenicol [periplasm] + H+ [periplasm] => Chloramphenicol [extracellular space] + H+ [cytosol]
   Genes: NODE_11_length_134574_cov_25_694811_96 and NODE_35_length_51695_cov_32_776803_46 and NODE_5_length_188628_cov_32_334965_64

9. Co transport via diffusion (extracellular to periplasm) (COt_1)
   Carbon monoxide [extracellular space] <=> Carbon monoxide [periplasm]
   Genes: none (spontaneous)

10. Creatinine transport via diffusion  extracellular to periplasm (CRTNtex)
   Creatinine [extracellular space] <=> Creatinine [periplasm]

11. Doxorubicin transport via TolC system (DOXRBCNtpp)
   Doxorubicin [periplasm] + H+ [periplasm] => Doxorubicin [extracellular space] + H+ [cytosol]
   Genes: NODE_11_length_134574_cov_25_694811_96 and NODE_35_length_51695_cov_32_776803_46 and NODE_5_length_188628_cov_32_334965_64

12. Ferric-dicitrate transport via ton system (extracellular) (FE3DCITtonex)
   Fe(III)dicitrate [extracellular space] + H+ [periplasm] => Fe(III)dicitrate [periplasm] + H+ [cytosol]
   Genes: NODE_132_length_836_cov_11_268775_1 and NODE_64_length_21373_cov_27_966660_7

13. Ferric 2,3-dihydroxybenzoylserine transport via ton system (extracellular) (FE3DHBZStonex)
   Ferric 2,3-dihydroxybenzoylserine [extracellular space] + H+ [periplasm] => Ferric 2,3-dihydroxybenzoylserine [periplasm] + H+ [cytosol]
   Genes: (NODE_132_length_836_cov_11_268775_1 and NODE_64_length_21373_cov_27_966660_7) or (NODE_132_length_836_cov_11_268775_1 and NODE_14_length_111678_cov_27_842421_27 and NODE_64_length_21373_cov_27_966660_7)

14. Fe-enterobactin transport via ton system (extracellular) (FEENTERtonex)
   Fe-enterobactin [extracellular space] + H+ [periplasm] => Fe-enterobactin [periplasm] + H+ [cytosol]
   Genes: NODE_132_length_836_cov_11_268775_1 and NODE_64_length_21373_cov_27_966660_7

15. Fusidic acid transport via TolC system (FUSAtpp)
   Fusidic acid [periplasm] + H+ [periplasm] => Fusidic acid [extracellular space] + H+ [cytosol]
   Genes: NODE_11_length_134574_cov_25_694811_96 and NODE_35_length_51695_cov_32_776803_46 and NODE_5_length_188628_cov_32_334965_64

16. L GlyPhe transport via diffusion  extracellular to periplasm (GLYPHEtex)
   Glycylphenylalanine [extracellular space] <=> Glycylphenylalanine [periplasm]

17. Guanine transport via diffusion (extracellular to periplasm) (GUAtex)
   Guanine [extracellular space] <=> Guanine [periplasm]
   Genes: NODE_21_length_80936_cov_36_341100_21

18. 4-hydroxyphenylacetate transport via diffusion (extracellular to periplasm) (HPAtex)
   4-Hydroxyphenylacetate [extracellular space] <=> 4-Hydroxyphenylacetate [periplasm]

19. Isobutyrate transport via diffusion (extracellular to periplasm) (IBTtex)
   Isobutyrate [extracellular space] <=> Isobutyrate [periplasm]
   Genes: NODE_21_length_80936_cov_36_341100_21

20. L-cysteate transport via ABC system  (extracellular to periplasm) (LCYSTtex)
   L-Cysteate [extracellular space] <=> L-Cysteate [periplasm]
   Genes: NODE_21_length_80936_cov_36_341100_21

21. Maltohexaose transport via diffusion (extracellular to periplasm) irreversible (MALTHXtexi)
   Maltohexaose [extracellular space] => Maltohexaose [periplasm]

22. MaltoseMaltotriose transport via diffusion (extracellular to periplasm) irreversible (MALTtexi)
   Maltose [extracellular space] => Maltose [periplasm]

23. Oxalate:Formate antiporter (extracellular to periplasm) (OXFOtex)
   Oxalate [extracellular space] <=> Oxalate [periplasm]
   Genes: NODE_21_length_80936_cov_36_341100_21

24. Protoheme transport irreversible out via diffusion (periplasm to extracellular) (PHEMEtiex)
   Protoheme [periplasm] => Protoheme [extracellular space]

25. Propanol transport via diffusion (extracellular to periplasm) (PPOHtex)
   1-Propanol [extracellular space] <=> 1-Propanol [periplasm]
   Genes: NODE_21_length_80936_cov_36_341100_21

26. Pentanoate transport via diffusion (extracellular to periplasm) (PTAtex)
   Pentanoate [extracellular space] <=> Pentanoate [periplasm]
   Genes: NODE_21_length_80936_cov_36_341100_21

27. Salmochelin S4 Fe III transport via ton system extracellular (SALCHS4FEtonex)
   H+ [periplasm] + Salmochelin-S4-Fe-III [extracellular space] => H+ [cytosol] + Salmochelin-S4-Fe-III [periplasm]
   Genes: (NODE_132_length_836_cov_11_268775_1 and NODE_64_length_21373_cov_27_966660_7) or (NODE_132_length_836_cov_11_268775_1 and NODE_14_length_111678_cov_27_842421_27 and NODE_64_length_21373_cov_27_966660_7)

28. Toluene  outer membrane porin transport (TOLtex)
   Toluene [extracellular space] <=> Toluene [periplasm]
   Genes: NODE_21_length_80936_cov_36_341100_21

29. Tetracycline transport via TolC system (TTRCYCtpp)
   H+ [periplasm] + Tetracycline [periplasm] => H+ [cytosol] + Tetracycline [extracellular space]
   Genes: NODE_11_length_134574_cov_25_694811_96 and NODE_35_length_51695_cov_32_776803_46 and NODE_5_length_188628_cov_32_334965_64

30. Novobiocin transport via diffusion (extracellular to periplasm) (NOVBCNtex)
   Novobiocin [extracellular space] <=> Novobiocin [periplasm]
   Genes: none (spontaneous)

31. Novobiocin transport via TolC system (NOVBCNtpp)
   H+ [periplasm] + Novobiocin [periplasm] => H+ [cytosol] + Novobiocin [extracellular space]
   Genes: NODE_11_length_134574_cov_25_694811_96 and NODE_35_length_51695_cov_32_776803_46 and NODE_5_length_188628_cov_32_334965_64